One subsystem of NT5072 (franciscozorrilla/melanie_screen_GEMs), a genome-scale metabolic model of an organism or community that the file does not name: 80 reactions and 41 genes.
The model file names no subsystems; reactions are grouped by the subsystem or pathway that their identifiers have in BiGG, VMH, KEGG or MetaCyc, so a group may be only a fragment of its pathway.

reaction | equation | compartment | EC | gene rule | PMID
Adenosine deaminase | Adenosine + H+ + H2O → Inosine + Ammonium | cytosol | 3.5.4.4 | NZ_JVGP01000013_1_198 | -
Purine-nucleoside phosphorylase (Inosine) | Inosine + Phosphate ⇌ Hypoxanthine + Alpha-D-Ribose 1-phosphate | cytosol | 2.4.2.15 | NZ_JVGP01000037_1_200 or NZ_JVGP01000037_1_203 | -
Hypoxanthine phosphoribosyltransferase (Hypoxanthine) | Hypoxanthine + 5-Phospho-alpha-D-ribose 1-diphosphate → IMP + Diphosphate | cytosol | 2.4.2.8 | NZ_JVGP01000019_1_113 | -
Purine-nucleoside phosphorylase (Deoxyinosine) | Deoxyinosine + Phosphate ⇌ 2-Deoxy-D-ribose 1-phosphate + Hypoxanthine | cytosol | 2.4.2.4 | NZ_JVGP01000037_1_200 or NZ_JVGP01000037_1_203 | -
Deoxyuridine phosphorylase | Deoxyuridine + Phosphate ⇌ 2-Deoxy-D-ribose 1-phosphate + Uracil | cytosol | 2.4.2.4 | NZ_JVGP01000013_1_68 or NZ_JVGP01000037_1_200 or NZ_JVGP01000037_1_203 | -
Purine-nucleoside phosphorylase (Deoxyadenosine) | Deoxyadenosine + Phosphate ⇌ 2-Deoxy-D-ribose 1-phosphate + Adenine | cytosol | 2.4.2.1 | NZ_JVGP01000037_1_200 or NZ_JVGP01000037_1_203 | -
Purine-nucleoside phosphorylase (Deoxyguanosine) | Deoxyguanosine + Phosphate ⇌ 2-Deoxy-D-ribose 1-phosphate + Guanine | cytosol | 2.4.2.4 | NZ_JVGP01000037_1_200 or NZ_JVGP01000037_1_203 | -
Thymidine phosphorylase | Phosphate + Thymidine ⇌ 2-Deoxy-D-ribose 1-phosphate + Thymine | cytosol | 2.4.2.4 | NZ_JVGP01000013_1_68 | -
Guanine phosphoribosyltransferase | Guanine + 5-Phospho-alpha-D-ribose 1-diphosphate → GMP + Diphosphate | cytosol | 2.4.2.8 | NZ_JVGP01000013_1_202 or NZ_JVGP01000019_1_113 or NZ_JVGP01000032_1_17 | -
Guanylate kinase (GMP:ATP) | ATP + GMP ⇌ ADP + GDP | cytosol | 2.7.4.8 | NZ_JVGP01000005_1_18 | -
Purine-nucleoside phosphorylase (Guanosine) | Guanosine + Phosphate ⇌ Guanine + Alpha-D-Ribose 1-phosphate | cytosol | 2.4.2.15 | NZ_JVGP01000037_1_200 or NZ_JVGP01000037_1_203 | -
Purine-nucleoside phosphorylase (Adenosine) | Adenosine + Phosphate ⇌ Adenine + Alpha-D-Ribose 1-phosphate | cytosol | 2.4.2.1 | NZ_JVGP01000037_1_200 or NZ_JVGP01000037_1_203 | -
Adenine phosphoribosyltransferase | Adenine + 5-Phospho-alpha-D-ribose 1-diphosphate → AMP + Diphosphate | cytosol | 2.4.2.8 | NZ_JVGP01000013_1_202 or NZ_JVGP01000032_1_17 | -
Purine-nucleoside phosphorylase (Xanthosine) | Phosphate + Xanthosine ⇌ Alpha-D-Ribose 1-phosphate + Xanthine | cytosol | 2.4.2.1 | NZ_JVGP01000037_1_200 or NZ_JVGP01000037_1_203 | -
Pyrimidine-nucleoside phosphorylase (uracil) | Phosphate + Uridine ⇌ Alpha-D-Ribose 1-phosphate + Uracil | cytosol | 2.4.2.3 | NZ_JVGP01000013_1_68 | -
Uracil phosphoribosyltransferase | 5-Phospho-alpha-D-ribose 1-diphosphate + Uracil → Diphosphate + UMP | cytosol | 2.4.2.9 | NZ_JVGP01000013_1_23 or NZ_JVGP01000033_1_140 | -
5'-nucleotidase (UMP) | H2O + UMP → Phosphate + Uridine | cytosol | 3.1.3.5 | NZ_JVGP01000013_1_12 | -
Uridine kinase  ATPUridine | ATP + Uridine → ADP + H+ + UMP | cytosol | 2.7.1.48 | NZ_JVGP01000013_1_184 | -
UMP kinase | ATP + UMP ⇌ ADP + UDP | cytosol | 2.7.4.4 | NZ_JVGP01000026_1_18 or NZ_JVGP01000033_1_167 | -
Uridine kinase (GTP:Uridine) | GTP + Uridine → GDP + H+ + UMP | cytosol | 2.7.1.48 | NZ_JVGP01000013_1_184 | -
Xanthine phosphoribosyltransferase | 5-Phospho-alpha-D-ribose 1-diphosphate + Xanthine → Diphosphate + Xanthosine 5'-phosphate | cytosol | 2.4.2.8 | NZ_JVGP01000037_1_130 | -
Adenylate kinase | AMP + ATP ⇌ 2 ADP | cytosol | 2.7.4.3 | NZ_JVGP01000035_1_117 | -
ADPribose diphosphatase | ADPribose + H2O → AMP + 2 H+ + Alpha-D-Ribose 5-phosphate | cytosol | 3.6.1.13 | NZ_JVGP01000003_1_24 or NZ_JVGP01000012_1_5 or NZ_JVGP01000028_1_34 or NZ_JVGP01000037_1_188 | -
ATP amine hydrolysis (spontaneous) | ATP + H+ + H2O → ITP + Ammonium | cytosol | 3.5.4.18 | none (spontaneous) | -
Adentylate kinase (ITP) | AMP + ITP ⇌ ADP + IDP | cytosol | - | - | -
Nucleoside-triphosphatase (ITP) | H2O + ITP → H+ + IDP + Phosphate | cytosol | 3.6.1.5 | NZ_JVGP01000032_1_12 | -
Nucleoside triphosphate pyrophosphorylase (itp) | H2O + ITP → H+ + IMP + Diphosphate | cytosol | 3.6.1.8 | NZ_JVGP01000033_1_102 | -
Cytosine deaminase | Cytosine + H+ + H2O → Ammonium + Uracil | cytosol | 3.5.4.1 | NZ_JVGP01000003_1_16 | -
Cytidine deaminase | Cytidine + H+ + H2O → Ammonium + Uridine | cytosol | 3.5.4.5 | NZ_JVGP01000013_1_66 | -
ATP:cytidine 5'-phosphotransferase | ATP + Cytidine → ADP + CMP + H+ | cytosol | 2.7.1.48 | NZ_JVGP01000013_1_184 | -
Cytidine kinase (GTP) | Cytidine + GTP → CMP + GDP + H+ | cytosol | 2.7.1.48 | NZ_JVGP01000013_1_184 | -
Cytidylate kinase (CMP) | ATP + CMP ⇌ ADP + CDP | cytosol | 2.7.4.25 | NZ_JVGP01000026_1_18 | -
Ribonucleoside-diphosphate reductase (CDP) | CDP + Reduced thioredoxin → DCDP + H2O + Oxidized thioredoxin | cytosol | 1.17.4.1 | NZ_JVGP01000013_1_145 or NZ_JVGP01000016_1_59 or (NZ_JVGP01000029_1_23 and NZ_JVGP01000029_1_24) | -
Cytidylate kinase (dCMP) | ATP + DCMP ⇌ ADP + DCDP | cytosol | 2.7.4.25 | NZ_JVGP01000026_1_18 | -
Ribonucleoside-diphosphate reductase (CDP) (glutaredoxin) | CDP + Glutaredoxin (reduced) → DCDP + Glutaredoxin (oxidized) + H2O | cytosol | - | NZ_JVGP01000029_1_23 or NZ_JVGP01000029_1_24 or (NZ_JVGP01000029_1_23 and NZ_JVGP01000029_1_24) | -
Deoxyadenosine deaminase | Deoxyadenosine + H+ + H2O → Deoxyinosine + Ammonium | cytosol | 3.5.4.4 | NZ_JVGP01000013_1_198 | -
Deoxyadenylate kinase | ATP + DAMP ⇌ ADP + DADP | cytosol | 2.7.4.3 | NZ_JVGP01000010_1_6 or NZ_JVGP01000035_1_117 | -
Deoxycytidine deaminase | Deoxycytidine + H+ + H2O → Deoxyuridine + Ammonium | cytosol | 3.5.4.5 | NZ_JVGP01000013_1_66 | -
Deoxyuridine kinase (ATP:Deoxyuridine) | ATP + Deoxyuridine → ADP + DUMP + H+ | cytosol | 2.7.1.21 | NZ_JVGP01000037_1_125 | -
5'-nucleotidase (dUMP) | DUMP + H2O → Deoxyuridine + Phosphate | cytosol | 3.1.3.89 | NZ_JVGP01000013_1_12 | -
Thymidylate synthase | DUMP + 5,10-Methylenetetrahydrofolate → 7,8-Dihydrofolate + DTMP | cytosol | 2.1.1.45 | NZ_JVGP01000010_1_2 | -
DTMP kinase | ATP + DTMP ⇌ ADP + DTDP | cytosol | 2.7.4.9 | NZ_JVGP01000033_1_150 | -
Nucleoside-diphosphate kinase (ATP:dTDP) | ATP + DTDP ⇌ ADP + DTTP | cytosol | 2.7.4.6 | - | -
5'-nucleotidase (dTMP) | DTMP + H2O → Phosphate + Thymidine | cytosol | 3.1.3.89 | NZ_JVGP01000013_1_12 | -
Thymidine kinase (ATP:thymidine) | ATP + Thymidine → ADP + DTMP + H+ | cytosol | 2.7.1.21 | NZ_JVGP01000037_1_125 | -
Uridylate kinase (dUMP) | ATP + DUMP ⇌ ADP + DUDP | cytosol | 2.7.4.9 | NZ_JVGP01000026_1_18 or NZ_JVGP01000033_1_150 or NZ_JVGP01000033_1_167 | -
GTP amine hydrolysis (spontaneous) | GTP + H+ + H2O → Ammonium + XTP | cytosol | - | none (spontaneous) | -
Nucleoside triphosphate pyrophosphorylase (xtp) | H2O + XTP → H+ + Diphosphate + Xanthosine 5'-phosphate | cytosol | 3.6.1.66 | NZ_JVGP01000033_1_102 | -
Malonic semialdehyde reductase | H+ + Malonate semialdehyde + NADPH → 3-Hydroxypropanoate + NADP+ | cytosol | 1.1.1.298 | NZ_JVGP01000033_1_67 | -
Nucleoside-diphosphate kinase (ATP:GDP) | ATP + GDP ⇌ ADP + GTP | cytosol | 2.7.4.6 | - | -
Nicotinate-nucleotide adenylyltransferase | ATP + H+ + Nicotinate D-ribonucleotide ⇌ Deamino-NAD+ + Diphosphate | cytosol | 2.7.7.18 | NZ_JVGP01000012_1_121 | -
5'-nucleotidase (UMP) | H2O + UMP → Phosphate + Uridine | periplasm | 3.1.3.5 | NZ_JVGP01000033_1_1 | -
Nucleoside-triphosphatase (GTP) | GTP + H2O → GDP + H+ + Phosphate | cytosol | 3.6.5.6 | NZ_JVGP01000032_1_12 | -
Nucleoside-triphosphatase (CTP) | CTP + H2O → CDP + H+ + Phosphate | cytosol | 3.6.1.5 | NZ_JVGP01000032_1_12 | -
Nucleoside triphosphate pyrophosphorylase (gtp) | GTP + H2O → GMP + H+ + Diphosphate | cytosol | 3.6.1.8 | NZ_JVGP01000019_1_76 | -
Nucleoside triphosphate pyrophosphorylase (ctp) | CTP + H2O → CMP + H+ + Diphosphate | cytosol | 3.6.1.8 | NZ_JVGP01000013_1_31 | -
Pyruvate kinase(2) | H+ + Phosphoenolpyruvate + UDP → Pyruvate + UTP | cytosol | 2.7.1.40 | - | -
Ribonucleoside triphosphate reductase  UTP | Reduced thioredoxin + UTP → DUTP + H2O + Oxidized thioredoxin | cytosol | 1.17.4.2 | NZ_JVGP01000016_1_59 or NZ_JVGP01000019_1_19 or NZ_JVGP01000037_1_63 | -
DUTP diphosphatase | DUTP + H2O → DUMP + H+ + Diphosphate | cytosol | 3.6.1.23 | NZ_JVGP01000020_1_5 | -
Ribonucleoside-triphosphate reductase (UTP) (flavodoxin) | UTP + Flavodoxin (reduced) - obsolete → DUTP + H2O + Flavodoxin (oxidized) - obsolete | cytosol | - | NZ_JVGP01000019_1_16 or NZ_JVGP01000037_1_63 or (NZ_JVGP01000019_1_16 and NZ_JVGP01000037_1_63) | -
Ribonucleoside-triphosphate reductase (UTP) (flavodoxin) | 2 Flavodoxin reduced + 2 H+ + UTP → DUTP + 2 Flavodoxin semi oxidized + H2O | cytosol | - | NZ_JVGP01000037_1_63 or (NZ_JVGP01000019_1_16 and NZ_JVGP01000037_1_63) | -
Ribonucleoside-diphosphate reductase (ADP) | ADP + Reduced thioredoxin → DADP + H2O + Oxidized thioredoxin | cytosol | 1.17.4.1 | NZ_JVGP01000013_1_145 or NZ_JVGP01000016_1_59 or NZ_JVGP01000029_1_23 | -
Ribonucleoside-diphosphate reductase (ADP) (glutaredoxin) | ADP + Glutaredoxin (reduced) → DADP + Glutaredoxin (oxidized) + H2O | cytosol | - | NZ_JVGP01000029_1_23 or NZ_JVGP01000029_1_24 or (NZ_JVGP01000029_1_23 and NZ_JVGP01000029_1_24) | -
Ribonucleoside-diphosphate reductase (GDP) | GDP + Reduced thioredoxin → DGDP + H2O + Oxidized thioredoxin | cytosol | 1.17.4.1 | NZ_JVGP01000013_1_145 or NZ_JVGP01000016_1_59 or (NZ_JVGP01000029_1_23 and NZ_JVGP01000029_1_24) | -
Deoxyguanylate kinase (dGMP:ATP) | ATP + DGMP ⇌ ADP + DGDP | cytosol | 2.7.4.8 | NZ_JVGP01000005_1_18 | -
Ribonucleoside-diphosphate reductase (GDP) (glutaredoxin) | GDP + Glutaredoxin (reduced) → DGDP + Glutaredoxin (oxidized) + H2O | cytosol | - | NZ_JVGP01000029_1_23 or NZ_JVGP01000029_1_24 or (NZ_JVGP01000029_1_23 and NZ_JVGP01000029_1_24) | -
Ribonucleoside-diphosphate reductase (UDP) | Reduced thioredoxin + UDP → DUDP + H2O + Oxidized thioredoxin | cytosol | 1.17.4.1 | NZ_JVGP01000013_1_145 or NZ_JVGP01000016_1_59 or NZ_JVGP01000029_1_23 | -
Ribonucleoside-diphosphate reductase (UDP) (glutaredoxin) | Glutaredoxin (reduced) + UDP → DUDP + Glutaredoxin (oxidized) + H2O | cytosol | - | NZ_JVGP01000029_1_23 or NZ_JVGP01000029_1_24 or (NZ_JVGP01000029_1_23 and NZ_JVGP01000029_1_24) | -
Ribonucleoside triphosphate reductase  ATP | ATP + Reduced thioredoxin → DATP + H2O + Oxidized thioredoxin | cytosol | 1.17.4.2 | NZ_JVGP01000016_1_59 or NZ_JVGP01000019_1_19 or NZ_JVGP01000037_1_63 | -
Ribonucleoside-triphosphate reductase (ATP) (flavodoxin) | ATP + Flavodoxin (reduced) - obsolete → DATP + H2O + Flavodoxin (oxidized) - obsolete | cytosol | - | NZ_JVGP01000019_1_16 or NZ_JVGP01000037_1_63 or (NZ_JVGP01000019_1_16 and NZ_JVGP01000037_1_63) | -
Ribonucleoside-triphosphate reductase (ATP) (flavodoxin) | ATP + 2 Flavodoxin reduced + 2 H+ → DATP + 2 Flavodoxin semi oxidized + H2O | cytosol | - | NZ_JVGP01000037_1_63 or (NZ_JVGP01000019_1_16 and NZ_JVGP01000037_1_63) | -
Ribonucleoside triphosphate reductase  GTP | GTP + Reduced thioredoxin → DGTP + H2O + Oxidized thioredoxin | cytosol | 1.17.4.2 | NZ_JVGP01000016_1_59 or NZ_JVGP01000019_1_19 or NZ_JVGP01000037_1_63 | -
Nucleoside triphosphate pyrophosphorylase (dgtp) | DGTP + H2O → DGMP + H+ + Diphosphate | cytosol | 3.6.1.19 | NZ_JVGP01000019_1_76 | -
5'-nucleotidase (dGMP) | DGMP + H2O → Deoxyguanosine + Phosphate | cytosol | 3.1.3.89 | - | -
Ribonucleoside-triphosphate reductase (GTP) (flavodoxin) | GTP + Flavodoxin (reduced) - obsolete → DGTP + H2O + Flavodoxin (oxidized) - obsolete | cytosol | - | NZ_JVGP01000019_1_16 or NZ_JVGP01000037_1_63 or (NZ_JVGP01000019_1_16 and NZ_JVGP01000037_1_63) | -
Ribonucleoside-triphosphate reductase (GTP) (flavodoxin) | 2 Flavodoxin reduced + GTP + 2 H+ → DGTP + 2 Flavodoxin semi oxidized + H2O | cytosol | - | NZ_JVGP01000037_1_63 or (NZ_JVGP01000019_1_16 and NZ_JVGP01000037_1_63) | -
Ribonucleoside triphosphate reductase  CTP | CTP + Reduced thioredoxin → DCTP + H2O + Oxidized thioredoxin | cytosol | 1.17.4.2 | NZ_JVGP01000016_1_59 or NZ_JVGP01000019_1_19 or NZ_JVGP01000037_1_63 | -
Nucleoside triphosphate pyrophosphorylase (dctp) | DCTP + H2O → DCMP + H+ + Diphosphate | cytosol | 3.6.1.65 | NZ_JVGP01000013_1_31 | -
Ribonucleoside-triphosphate reductase (CTP) (flavodoxin) | CTP + Flavodoxin (reduced) - obsolete → DCTP + H2O + Flavodoxin (oxidized) - obsolete | cytosol | - | NZ_JVGP01000019_1_16 or NZ_JVGP01000037_1_63 or (NZ_JVGP01000019_1_16 and NZ_JVGP01000037_1_63) | -
Ribonucleoside-triphosphate reductase (CTP) (flavodoxin) | CTP + 2 Flavodoxin reduced + 2 H+ → DCTP + 2 Flavodoxin semi oxidized + H2O | cytosol | - | NZ_JVGP01000037_1_63 or (NZ_JVGP01000019_1_16 and NZ_JVGP01000037_1_63) | -

Genes: NZ_JVGP01000013_1_198, NZ_JVGP01000035_1_117, NZ_JVGP01000003_1_24, NZ_JVGP01000012_1_5, NZ_JVGP01000028_1_34, NZ_JVGP01000037_1_188, NZ_JVGP01000013_1_202, NZ_JVGP01000032_1_17, NZ_JVGP01000003_1_16, NZ_JVGP01000013_1_66, NZ_JVGP01000013_1_184, NZ_JVGP01000026_1_18, NZ_JVGP01000010_1_6, NZ_JVGP01000005_1_18, NZ_JVGP01000033_1_150, NZ_JVGP01000037_1_125, NZ_JVGP01000013_1_68, NZ_JVGP01000037_1_200, NZ_JVGP01000037_1_203, NZ_JVGP01000020_1_5, NZ_JVGP01000019_1_113, NZ_JVGP01000033_1_67, NZ_JVGP01000012_1_121, NZ_JVGP01000013_1_12, NZ_JVGP01000033_1_1, NZ_JVGP01000032_1_12, NZ_JVGP01000019_1_76, NZ_JVGP01000033_1_102, NZ_JVGP01000013_1_31, NZ_JVGP01000013_1_145, NZ_JVGP01000016_1_59, NZ_JVGP01000029_1_23, NZ_JVGP01000029_1_24, NZ_JVGP01000019_1_19, NZ_JVGP01000037_1_63, NZ_JVGP01000019_1_16, NZ_JVGP01000010_1_2, NZ_JVGP01000033_1_167, NZ_JVGP01000013_1_23, NZ_JVGP01000033_1_140, NZ_JVGP01000037_1_130

Subsystem: Nucleotide Salvage Pathway